model (jonovik/memote-salarecon-7): Purine metabolism
Organism: Salmo salar
52 reactions and 138 genes.
The model file names no subsystems; reactions are grouped by the subsystem or pathway that their identifiers have in BiGG, VMH, KEGG or MetaCyc, so a group may be only a fragment of its pathway.

1. cytosolic adenylate kinase (adk1), EC 2.7.4.3
   AMP + ATP <=> 2 ADP  (cytosol)
   Genes: LOC100194622 or ak1 or ak4 or LOC106570014 or ak6 or ak7a or LOC106584033 or ak8 or LOC106588465 or ak5 or ak5 or ak7b or ak9 or ak3

2. AMP deaminase (ampd), EC 3.5.4.6
   AMP + H2O => IMP + NH4  (cytosol)
   Genes: ampd1 or ampd3 or LOC106561496 or LOC106562104 or LOC106565671 or LOC106566847 or LOC106572896 or LOC106572896 or ampd3 or LOC106583055 or LOC106587203

3. adenylosuccinate synthase (adessl1), EC 6.3.4.4
   GTP + IMP + L-Aspartate => Adenylosuccinate + GDP + Orthophosphate + 2 H+  (cytosol)
   Genes: adssl1 or adss1 or pura1 or pura2 or LOC106563477 or adss2 or LOC106610853 or LOC106610855

4. adenylosuccinate lyase (pur8_2), EC 4.3.2.2
   Adenylosuccinate + H+ => AMP + Fumarate  (cytosol)
   Genes: LOC106600892 or LOC106607442

5. adenylosuccinate lyase (pur8_1), EC 4.3.2.2
   SAICAR + H+ <=> AICAR + Fumarate  (cytosol)
   Genes: LOC106600892 or LOC106607442

6. Bifunctional purine biosynthesis protein PURH / AICAR transformylase (pur9_1), EC 2.1.2.3
   10-Formyltetrahydrofolate + AICAR <=> 5-formamido-1-5-phospho-D-ribosylimidazole-4-carboxamide + Tetrahydrofolate + H+  (cytosol)
   Genes: LOC106575709 or pur9

7. Bifunctional purine biosynthesis protein PURH / IMP cyclohydrolase (pur9_2), EC 2.1.2.3
   5-formamido-1-5-phospho-D-ribosylimidazole-4-carboxamide <=> H2O + IMP + H+  (cytosol)
   Genes: LOC106575709 or pur9

8. GMP reductase (guac), EC 1.7.1.7
   IMP + NADP + NH4 <=> GMP + NADPH + H+  (cytosol)
   Genes: guac or LOC106577801 or gmpr or LOC106606117 or gmpr2

9. guanylate kinase (guk1), EC 2.7.4.8
   ATP + GMP <=> ADP + GDP  (cytosol)
   Genes: kgua or LOC106569342 or LOC106574006 or LOC106613532

10. 5'-nucleotidase / guanosine 5'-monophosphate phosphohydrolase (nt5_4), EC 3.1.3.5
   GMP + H2O => Guanosine + Orthophosphate + H+  (cytosol)
   Genes: nt5c3a or 5ntc or 5nt1a or LOC106561018 or LOC106565054 or LOC106571277 or LOC106571658 or nt5c2a or nt5m or LOC106579167 or LOC106580683 or LOC106580708 or LOC106581194 or LOC106585206 or nt5c2b or LOC106588790 or LOC106589086 or LOC106607280 or LOC106601014 or LOC106607280 or nt5e or LOC106608203 or LOC106608205 or LOC106610886

11. xanthosine phosphorylase / purine nucleoside phosphorylase (xapa6), EC 2.4.2.1
   Guanine + alpha-D-Ribose_1-phosphate <=> Guanosine + Orthophosphate  (cytosol)
   Genes: LOC106561105 or LOC106562242 or LOC106565393 or LOC106569594 or pnp6 or LOC106578021 or LOC106583311 or 106587406 or pnp4b or LOC106608992

12. inosine monophosphate dehydrogenase (impdh), EC 1.1.1.205
   H2O + IMP + NAD => NADH + XMP + H+  (cytosol)
   Genes: impdh2 or imdh1 or LOC106561215 or LOC106566785 or LOC106573524 or LOC106609577 or LOC106609577

13. GMP synthase (gua1), EC 6.3.5.2
   ATP + H2O + L-Glutamine + XMP => AMP + GMP + L-Glutamate + Pyrophosphate + 3 H+  (cytosol)
   Genes: LOC106581456 or LOC106613353 or LOC106613353

14. 5'-nucleotidase (nt5_3), EC 3.1.3.5
   H2O + XMP => Orthophosphate + Xanthosine  (cytosol)
   Genes: nt5c3a or 5ntc or 5nt1a or LOC106561018 or LOC106565054 or LOC106571277 or LOC106571658 or nt5c2a or nt5m or LOC106579167 or LOC106580683 or LOC106580708 or LOC106581194 or LOC106585206 or nt5c2b or LOC106588790 or LOC106589086 or LOC106607280 or LOC106601014 or LOC106607280 or nt5e or LOC106608203 or LOC106608205 or LOC106610886

15. xantosine phosphorylase / purine nucleoside phosphorylase (xapa7), EC 2.4.2.1
   Xanthine + alpha-D-Ribose_1-phosphate <=> Orthophosphate + Xanthosine  (cytosol)
   Genes: LOC106561105 or LOC106562242 or LOC106565393 or LOC106569594 or pnp6 or LOC106578021 or LOC106583311 or 106587406 or pnp4b or LOC106608992

16. 5'-nucleotidase (nt5_1), EC 3.1.3.5
   H2O + IMP => Inosine + Orthophosphate  (cytosol)
   Genes: nt5c3a or 5ntc or 5nt1a or LOC106561018 or LOC106565054 or LOC106571277 or LOC106571658 or nt5c2a or nt5m or LOC106579167 or LOC106580683 or LOC106580708 or LOC106561944 or LOC106585206 or nt5c2b or LOC106588790 or LOC106589086 or LOC106607280 or LOC106601014 or LOC106607280 or nt5e or LOC106608203 or LOC106608205 or LOC106610886 or nt5dc2 or LOC106581194

17. purine nucleoside phosphorylase / xantosine phosphorylase (xap), EC 2.4.2.1
   Hypoxanthine + alpha-D-Ribose_1-phosphate <=> Inosine + Orthophosphate  (cytosol)
   Genes: LOC106561105 or LOC106562242 or LOC106565393 or LOC106569594 or pnp6 or LOC106578021 or LOC106583311 or 106587406 or pnp4b or LOC106608992

18. ADP phosphohydrolase (enp1), EC 3.6.1.5
   ADP + H2O => AMP + Orthophosphate + H+  (cytosol)
   Genes: LOC106565347 or LOC106577463 or LOC106579923 or LOC106583547 or LOC106592522 or LOC106605417

19. GDP phosphohydrolase (enp2), EC 3.6.1.5
   GDP + H2O => GMP + Orthophosphate + H+  (cytosol)
   Genes: LOC106565347 or LOC106577463 or LOC106579923 or LOC106583547 or LOC106592522 or LOC106605417

20. ATP phosphohydrolase (enp3), EC 3.6.1.5
   ATP + H2O => ADP + Orthophosphate + H+  (cytosol)
   Genes: LOC106565347 or LOC106577463 or LOC106579923 or LOC106583547 or LOC106592522 or LOC106605417

21. GTP phosphohydrolase (enp4), EC 3.6.1.5
   GTP + H2O => GDP + Orthophosphate + H+  (cytosol)
   Genes: LOC106565347 or LOC106577463 or LOC106579923 or LOC106583547 or LOC106592522 or LOC106605417

22. guanine aminohydrolase (gda1), EC 3.5.4.3
   Guanine + H2O + H+ => NH4 + Xanthine  (cytosol)
   Genes: gda or LOC106585711 or LOC106585711

23. XMP:pyrophosphate phosphoribosyltransferase (hprt1), EC 2.4.2.8
   PRPP + Xanthine => Pyrophosphate + XMP + H+  (cytosol)
   Genes: LOC106561348 or LOC106573384 or hprt1 or prtfdc1a or LOC106569196

24. xanthine dehydrogenase (xdh2), EC 1.17.1.4
   H2O + NAD + Xanthine => NADH + Urate + H+  (cytosol)
   Genes: xdh

25. urate oxidase (uricase), EC 1.7.3.3
   H2O + O2 + Urate => 5-Hydroxyisourate + H2O2  (cytosol)
   Genes: uox

26. OHCU hydrolase (hiuh), EC 3.5.2.17
   5-Hydroxyisourate + H2O => OHCU  (cytosol)
   Genes: LOC106562276 or urah

27. OHCU decarboxylase (ohcudc1), EC 4.1.1.97
   OHCU + H+ => Allantoin + CO2  (cytosol)
   Genes: urad

28. allantoinase (alln), EC 3.5.2.5
   Allantoin + H2O <=> Allantoate  (cytosol)
   Genes: zgc:103559

29. allantoicase (allc), EC 3.5.3.4
   Allantoate + H2O + H+ <=> S-Ureidoglycolate + Urea  (cytosol)
   Genes: allc

30. xanthine dehydrogenase/oxidase (xdh4), EC 1.17.3.2
   H2O + O2 + Xanthine => H2O2 + Urate  (cytosol)
   Genes: xdh

31. hypoxanthine phosphoribosyltransferase (hpt1), EC 2.4.2.8
   Hypoxanthine + PRPP => IMP + Pyrophosphate + H+  (cytosol)
   Genes: LOC106561348 or LOC106573384 or hprt1 or prtfdc1a or LOC106569196

32. hypoxanthine phosphoribosyltransferase (hpt1_2), EC 2.4.2.8
   Guanine + PRPP => GMP + Pyrophosphate  (cytosol)
   Genes: LOC106561348 or LOC106573384 or hprt1 or prtfdc1a or LOC106569196

33. nucleoside diphosphate kinase (ndk1), EC 2.7.4.6
   ATP + GDP <=> ADP + GTP  (cytosol)
   Genes: LOC100136353 or nme1 or nme7 or ndka or nme3 or 106560636 or LOC106565719 or nme2a or nme4 or ak9 or nme6

34. nucleoside-diphosphate kinase (ndk9), EC 2.7.4.6
   ATP + IDP <=> ADP + ITP  (cytosol)
   Genes: LOC100136353 or nme1 or nme7 or ndka or nme3 or 106560636 or LOC106565719 or nme2a or nme4 or ak9 or nme6

35. 5'-nucleotidase (nt5_2), EC 3.1.3.5
   AMP + H2O => Adenosine + Orthophosphate  (cytosol)
   Genes: nt5c3a or 5ntc or 5nt1a or LOC106561018 or LOC106565054 or LOC106571277 or LOC106571658 or nt5c2a or nt5m or LOC106579167 or LOC106580683 or LOC106580708 or LOC106581194 or LOC106585206 or nt5c2b or LOC106588790 or LOC106589086 or LOC106607280 or LOC106601014 or LOC106607280 or nt5e or LOC106608203 or LOC106608205 or LOC106610886

36. adenosine deaminase (ada), EC 3.5.4.4
   Adenosine + H2O => Inosine + NH4  (cytosol)
   Genes: ada2 or LOC106567100 or LOC106572614 or 106573191 or ada2b or mapda

37. adenosine kinase (adek), EC 2.7.1.20
   ATP + Adenosine => ADP + AMP + H+  (cytosol)
   Genes: adka or adkb

38. purine-nucleoside phosphorylase (pnp1), EC 2.4.2.1
   Adenosine + Orthophosphate <=> Adenine + alpha-D-Ribose_1-phosphate + H+  (cytosol)
   Genes: LOC106561105 or LOC106562242 or LOC106565393 or LOC106569594 or pnp6 or LOC106578021 or LOC106583311 or 106587406 or pnp4b or LOC106608992

39. adenine phosphoribosyltransferase (apt1), EC 2.4.2.7
   Adenine + PRPP => AMP + Pyrophosphate  (cytosol)
   Genes: zgc:174895 or aprt

40. phosphoribosyl pyrophosphate amidotransferase (pur1), EC 2.4.2.14
   H2O + L-Glutamine + PRPP => 5-phospho-beta-D-ribosylamine + L-Glutamate + Pyrophosphate + 2 H+  (cytosol)
   Genes: ppat or LOC106560282

41. glycineamide ribonucleotide synthetase AND AMINOIMIDAZOLE RIBOTIDE SYNTHETASE (pur2), EC 6.3.4.13
   5-phospho-beta-D-ribosylamine + ATP + Glycine <=> ADP + N1-5-phospho-D-ribosylglycinamide + Orthophosphate + H+  (cytosol)
   Genes: gart

42. glycinamide ribonucleotide transformylase (pur2_2), EC 2.1.2.2
   10-Formyltetrahydrofolate + N1-5-phospho-D-ribosylglycinamide => N2-formyl-N1-5-phospho-D-ribosylglycinamide + Tetrahydrofolate + H+  (cytosol)
   Genes: gart

43. phosphoribosylformylglycinamidine synthase (pfas), EC 6.3.5.3
   ATP + H2O + L-Glutamine + N2-formyl-N1-5-phospho-D-ribosylglycinamide => 2-formamido-N1-5-phospho-D-ribosylacetamidine + ADP + L-Glutamate + Orthophosphate + 3 H+  (cytosol)
   Genes: pfas

44. phosphoribosylformylglycinamidine cyclo-ligase (pur2_3), EC 6.3.3.1
   2-formamido-N1-5-phospho-D-ribosylacetamidine + ATP => ADP + AIR + Orthophosphate  (cytosol)
   Genes: gart

45. AIR carboxylase (pur6), EC 4.1.1.21
   5-amino-1-5-phospho-D-ribosylimidazole-4-carboxylate + H+ <=> AIR + CO2  (cytosol)
   Genes: LOC106560280 or paics or LOC106560225

46. SAICAR synthetase (pur7), EC 6.3.2.6
   5-amino-1-5-phospho-D-ribosylimidazole-4-carboxylate + ATP + L-Aspartate <=> ADP + Orthophosphate + SAICAR + H+  (cytosol)
   Genes: LOC106560280 or paics or LOC106560225

47. ribonucleoside-diphosphate reductase (rir1), EC 1.17.4.1
   ADP + Thioredoxin => H2O + Thioredoxin_disulfide + dADP  (cytosol)
   Genes: rir2 or rir1 or LOC106567863 or rrm2b or rrm2

48. nucleoside-diphosphate kinase (ndk3), EC 2.7.4.6
   ATP + dADP <=> ADP + dATP  (cytosol)
   Genes: LOC100136353 or nme1 or nme7 or ndka or nme3 or 106560636 or LOC106565719 or nme2a or nme4 or ak9 or nme6

49. ribonucleoside-diphosphate reductase (rir2), EC 1.17.4.1
   GDP + Thioredoxin => H2O + Thioredoxin_disulfide + dGDP  (cytosol)
   Genes: rir2 or rir1 or LOC106567863 or rrm2b or rrm2

50. nucleoside-diphosphate kinase (ndk4), EC 2.7.4.6
   ATP + dGDP <=> ADP + dGTP  (cytosol)
   Genes: LOC100136353 or nme1 or nme7 or ndka or nme3 or 106560636 or LOC106565719 or nme2a or nme4 or ak9 or nme6

51. xanthine dehydrogenase (xdh), EC 1.17.1.4
   H2O + Hypoxanthine + NAD => NADH + Xanthine + H+  (cytosol)
   Genes: xdh

52. xanthine dehydrogenase/oxidase (xdh3), EC 1.17.3.2
   H2O + Hypoxanthine + O2 => H2O2 + Xanthine  (cytosol)
   Genes: xdh